One subsystem of Model Exported from COBRA Toolbox (hongzhonglu/yeast_GEM_multi_omics_analysis), a genome-scale metabolic model of Saccharomyces cerevisiae S288C: 140 reactions and 26 genes.

- ATP + ethanolamine -> ADP + H+ + O-phosphoethanolamine in the cytoplasm. ethanolamine kinase, encoded by EKI1 [YDR147W] or CKI1 [YLR133W].
- FAD + glycerol 3-phosphate + H+ -> dihydroxyacetone phosphate + FADH2 in the cytoplasm. glycerol-3-phosphate dehydrogenase (fad), encoded by GUT2 [YIL155C]. model.S(606,384) curated (PR #222)
- dihydroxyacetone phosphate + H+ + NADH -> glycerol 3-phosphate + NAD in the cytoplasm. glycerol-3-phosphate dehydrogenase (NAD), encoded by GPD1 [YDL022W] or GPD2 [YOL059W].
- H2O + sn-glycero-3-phosphocholine -> choline + glycerol 3-phosphate + H+ in the cytoplasm. glycerophosphodiester phosphodiesterase (glycerophosphocholine), encoded by GDE1 [YPL110C].
- H+ + NADPH + acylglycerone phosphate (16:0) -> NADP(+) + 1-acyl-sn-glycerol 3-phosphate (16:0) in the cytoplasm. acyl dhap reductase (16:0), ER membrane, encoded by AYR1 [YIL124W].
- H+ + NADPH + acylglycerone phosphate (16:1) -> NADP(+) + 1-acyl-sn-glycerol 3-phosphate (16:1) in the cytoplasm. acyl dhap reductase (16:1), ER membrane, encoded by AYR1 [YIL124W].
- H+ + NADPH + acylglycerone phosphate (18:0) -> NADP(+) + 1-acyl-sn-glycerol 3-phosphate (18:0) in the cytoplasm. acyl dhap reductase (18:0), ER membrane, encoded by AYR1 [YIL124W].
- H+ + NADPH + acylglycerone phosphate (18:1) -> NADP(+) + 1-acyl-sn-glycerol 3-phosphate (18:1) in the cytoplasm. acyl dhap reductase (18:1), ER membrane, encoded by AYR1 [YIL124W].
- H+ + acylglycerone phosphate (16:0) + NADPH -> 1-acyl-sn-glycerol 3-phosphate (16:0) + NADP(+) in the cytoplasm. acyl dhap reductase (16:0), lipid particle, encoded by AYR1 [YIL124W].
- H+ + acylglycerone phosphate (16:1) + NADPH -> 1-acyl-sn-glycerol 3-phosphate (16:1) + NADP(+) in the cytoplasm. acyl dhap reductase (16:1), lipid particle, encoded by AYR1 [YIL124W].
- H+ + acylglycerone phosphate (18:0) + NADPH -> 1-acyl-sn-glycerol 3-phosphate (18:0) + NADP(+) in the cytoplasm. acyl dhap reductase (18:0), lipid particle, encoded by AYR1 [YIL124W].
- H+ + acylglycerone phosphate (18:1) + NADPH -> 1-acyl-sn-glycerol 3-phosphate (18:1) + NADP(+) in the cytoplasm. acyl dhap reductase (18:1), lipid particle, encoded by AYR1 [YIL124W].
- H+ + phosphatidate (1-16:0, 2-16:1) + CTP <-> diphosphate + CDP-diacylglycerol (1-16:0, 2-16:1) in the cytoplasm. CDP-diacylglycerol synthase (1-16:0, 2-16:1), ER membrane, encoded by CDS1 [YBR029C].
- CDP-diacylglycerol (1-16:0, 2-16:1) + L-serine -> 2 H+ + CMP + phosphatidyl-L-serine (1-16:0, 2-16:1) in the cytoplasm. PS synthase (1-16:0, 2-16:1), ER membrane, encoded by CHO1 [YER026C]. model.S(1281,1138) curated (PR #222)
- H+ + phosphatidate (1-16:1, 2-16:1) + CTP <-> diphosphate + CDP-diacylglycerol (1-16:1, 2-16:1) in the cytoplasm. CDP-diacylglycerol synthase (1-16:1, 2-16:1), ER membrane, encoded by CDS1 [YBR029C].
- CDP-diacylglycerol (1-16:1, 2-16:1) + L-serine -> 2 H+ + CMP + phosphatidyl-L-serine (1-16:1, 2-16:1) in the cytoplasm. PS synthase (1-16:1, 2-16:1), ER membrane, encoded by CHO1 [YER026C]. model.S(1281,1139) curated (PR #222)
- H+ + phosphatidate (1-18:0, 2-16:1) + CTP <-> diphosphate + CDP-diacylglycerol (1-18:0, 2-16:1) in the cytoplasm. CDP-diacylglycerol synthase (1-18:0, 2-16:1), ER membrane, encoded by CDS1 [YBR029C].
- CDP-diacylglycerol (1-18:0, 2-16:1) + L-serine -> 2 H+ + CMP + phosphatidyl-L-serine (1-18:0, 2-16:1) in the cytoplasm. PS synthase (1-18:0, 2-16:1), ER membrane, encoded by CHO1 [YER026C]. model.S(1281,1140) curated (PR #222)
- H+ + phosphatidate (1-18:1, 2-16:1) + CTP <-> diphosphate + CDP-diacylglycerol (1-18:1, 2-16:1) in the cytoplasm. CDP-diacylglycerol synthase (1-18:1, 2-16:1), ER membrane, encoded by CDS1 [YBR029C].
- CDP-diacylglycerol (1-18:1, 2-16:1) + L-serine -> 2 H+ + CMP + phosphatidyl-L-serine (1-18:1, 2-16:1) in the cytoplasm. PS synthase (1-18:1, 2-16:1), ER membrane, encoded by CHO1 [YER026C]. model.S(1281,1141) curated (PR #222)
- H+ + phosphatidate (1-16:0, 2-18:1) + CTP <-> diphosphate + CDP-diacylglycerol (1-16:0, 2-18:1) in the cytoplasm. CDP-diacylglycerol synthase (1-16:0, 2-18:1), ER membrane, encoded by CDS1 [YBR029C].
- CDP-diacylglycerol (1-16:0, 2-18:1) + L-serine -> 2 H+ + CMP + phosphatidyl-L-serine (1-16:0, 2-18:1) in the cytoplasm. PS synthase (1-16:0, 2-18:1), ER membrane, encoded by CHO1 [YER026C]. model.S(1281,1142) curated (PR #222)
- H+ + phosphatidate (1-16:1, 2-18:1) + CTP <-> diphosphate + CDP-diacylglycerol (1-16:1, 2-18:1) in the cytoplasm. CDP-diacylglycerol synthase (1-16:1, 2-18:1), ER membrane, encoded by CDS1 [YBR029C].
- CDP-diacylglycerol (1-16:1, 2-18:1) + L-serine -> 2 H+ + CMP + phosphatidyl-L-serine (1-16:1, 2-18:1) in the cytoplasm. PS synthase (1-16:1, 2-18:1), ER membrane, encoded by CHO1 [YER026C]. model.S(1281,1143) curated (PR #222)
- H+ + phosphatidate (1-18:0, 2-18:1) + CTP <-> diphosphate + CDP-diacylglycerol (1-18:0, 2-18:1) in the cytoplasm. CDP-diacylglycerol synthase (1-18:0, 2-18:1), ER membrane, encoded by CDS1 [YBR029C].
- CDP-diacylglycerol (1-18:0, 2-18:1) + L-serine -> 2 H+ + CMP + phosphatidyl-L-serine (1-18:0, 2-18:1) in the cytoplasm. PS synthase (1-18:0, 2-18:1), ER membrane, encoded by CHO1 [YER026C]. model.S(1281,1144) curated (PR #222)
- H+ + phosphatidate (1-18:1, 2-18:1) + CTP <-> diphosphate + CDP-diacylglycerol (1-18:1, 2-18:1) in the cytoplasm. CDP-diacylglycerol synthase (1-18:1, 2-18:1), ER membrane, encoded by CDS1 [YBR029C].
- CDP-diacylglycerol (1-18:1, 2-18:1) + L-serine -> 2 H+ + CMP + phosphatidyl-L-serine (1-18:1, 2-18:1) in the cytoplasm. PS synthase (1-18:1, 2-18:1), ER membrane, encoded by CHO1 [YER026C]. model.S(1281,1145) curated (PR #222)
- phosphatidate (1-16:0, 2-16:1) + CTP + H+ <-> diphosphate + CDP-diacylglycerol (1-16:0, 2-16:1) in the cytoplasm. CDP-diacylglycerol synthase (1-16:0, 2-16:1), mitochondrial membrane, encoded by CDS1 [YBR029C].
- CDP-diacylglycerol (1-16:0, 2-16:1) + phosphatidylglycerol (1-16:0, 2-16:1) -> 2 H+ + CMP + cardiolipin (1-16:0, 2-16:1, 3-16:0, 4-16:1) in the cytoplasm. CL synthase (1-16:0, 2-16:1, 3-16:0, 4-16:1), mitochondrial membrane, encoded by CRD1 [YDL142C]. model.S(1588,1240) curated (PR #222)
- H2O + cardiolipin (1-16:0, 2-16:1, 3-16:0, 4-16:1) -> H+ + palmitate + monolysocardiolipin (1-16:0, 2-16:1, 4-16:1) in the cytoplasm. CL (1-16:0, 2-16:1, 3-16:0, 4-16:1) phospholipase (3-position), mitochondrial membrane, encoded by CLD1 [YGR110W].
- CDP-diacylglycerol (1-16:0, 2-16:1) + phosphatidylglycerol (1-18:1, 2-16:1) -> 2 H+ + CMP + cardiolipin (1-16:0, 2-16:1, 3-18:1, 4-16:1) in the cytoplasm. CL synthase (1-16:0, 2-16:1, 3-18:1, 4-16:1), mitochondrial membrane, encoded by CRD1 [YDL142C]. model.S(1588,1243) curated (PR #222)
- CTP + H+ + phosphatidate (1-16:1, 2-16:1) <-> diphosphate + CDP-diacylglycerol (1-16:1, 2-16:1) in the cytoplasm. CDP-diacylglycerol synthase (1-16:1, 2-16:1), mitochondrial membrane, encoded by CDS1 [YBR029C].
- CTP + H+ + phosphatidate (1-18:0, 2-16:1) <-> diphosphate + CDP-diacylglycerol (1-18:0, 2-16:1) in the cytoplasm. CDP-diacylglycerol synthase (1-18:0, 2-16:1), mitochondrial membrane, encoded by CDS1 [YBR029C].
- CDP-diacylglycerol (1-18:0, 2-16:1) + phosphatidylglycerol (1-18:1, 2-16:1) -> 2 H+ + CMP + cardiolipin (1-18:0, 2-16:1, 3-18:1, 4-16:1) in the cytoplasm. CL synthase (1-18:0, 2-16:1, 3-18:1, 4-16:1), mitochondrial membrane, encoded by CRD1 [YDL142C]. model.S(1588,1255) curated (PR #222)
- CTP + H+ + phosphatidate (1-18:1, 2-16:1) <-> diphosphate + CDP-diacylglycerol (1-18:1, 2-16:1) in the cytoplasm. CDP-diacylglycerol synthase (1-18:1, 2-16:1), mitochondrial membrane, encoded by CDS1 [YBR029C].
- CTP + H+ + phosphatidate (1-16:0, 2-18:1) <-> diphosphate + CDP-diacylglycerol (1-16:0, 2-18:1) in the cytoplasm. CDP-diacylglycerol synthase (1-16:0, 2-18:1), mitochondrial membrane, encoded by CDS1 [YBR029C].
- CDP-diacylglycerol (1-16:0, 2-18:1) + glycerol 3-phosphate -> CMP + 3-(3-sn-phosphatidyl)-sn-glycerol 1-phosphate (1-16:0, 2-18:1) in the cytoplasm. phosphatidylglycerolphosphate synthase (1-16:0, 2-18:1), mitochondrial membrane, encoded by PGS1 [YCL004W]. model.S(1588,1232) curated (PR #222)
- 3-(3-sn-phosphatidyl)-sn-glycerol 1-phosphate (1-16:0, 2-18:1) + H2O -> 2 H+ + phosphate + phosphatidylglycerol (1-16:0, 2-18:1) in the cytoplasm. PGP phosphatase (1-16:0, 2-18:1), mitochondrial membrane, encoded by GEP4 [YHR100C]. model.S(1588,1238) curated (PR #222)
- CDP-diacylglycerol (1-16:0, 2-18:1) + phosphatidylglycerol (1-16:0, 2-18:1) -> 2 H+ + CMP + cardiolipin (1-16:0, 2-18:1, 3-16:0, 4-18:1) in the cytoplasm. CL synthase (1-16:0, 2-18:1, 3-16:0, 4-18:1), mitochondrial membrane, encoded by CRD1 [YDL142C]. model.S(1588,1268) curated (PR #222)
- H2O + cardiolipin (1-16:0, 2-18:1, 3-16:0, 4-18:1) -> H+ + palmitate + monolysocardiolipin (1-16:0, 2-18:1, 4-18:1) in the cytoplasm. CL (1-16:0, 2-18:1, 3-16:0, 4-18:1) phospholipase (3-position), mitochondrial membrane, encoded by CLD1 [YGR110W].
- CDP-diacylglycerol (1-16:1, 2-18:1) + phosphatidylglycerol (1-16:0, 2-18:1) -> 2 H+ + CMP + cardiolipin (1-16:1, 2-18:1, 3-16:0, 4-18:1) in the cytoplasm. CL synthase (1-16:1, 2-18:1, 3-16:0, 4-18:1), mitochondrial membrane, encoded by CRD1 [YDL142C]. model.S(1588,1274) curated (PR #222)
- H2O + phosphatidylglycerol (1-16:0, 2-18:1) -> 2 H+ + glycerol 3-phosphate + diglyceride (1-16:0, 2-18:1) in the cytoplasm. PG phospholipase C (1-16:0, 2-18:1), mitochondrial membrane, encoded by PGC1 [YPL206C]. model.S(1588,1776) curated (PR #222)
- CTP + H+ + phosphatidate (1-16:1, 2-18:1) <-> diphosphate + CDP-diacylglycerol (1-16:1, 2-18:1) in the cytoplasm. CDP-diacylglycerol synthase (1-16:1, 2-18:1), mitochondrial membrane, encoded by CDS1 [YBR029C].
- phosphatidyl-L-serine (1-16:0, 2-16:1) -> carbon dioxide + phosphatidylethanolamine (1-16:0, 2-16:1) in the cytoplasm. PS decarboxylase (1-16:0, 2-16:1), mitochondrial membrane, encoded by PSD1 [YNL169C]. model.S(1588,1156) curated (PR #222)
- phosphatidyl-L-serine (1-16:1, 2-16:1) -> carbon dioxide + phosphatidylethanolamine (1-16:1, 2-16:1) in the cytoplasm. PS decarboxylase (1-16:1, 2-16:1), mitochondrial membrane, encoded by PSD1 [YNL169C]. model.S(1588,1157) curated (PR #222)
- phosphatidyl-L-serine (1-18:0, 2-16:1) -> carbon dioxide + phosphatidylethanolamine (1-18:0, 2-16:1) in the cytoplasm. PS decarboxylase (1-18:0, 2-16:1), mitochondrial membrane, encoded by PSD1 [YNL169C]. model.S(1588,1158) curated (PR #222)
- phosphatidyl-L-serine (1-18:1, 2-16:1) -> carbon dioxide + phosphatidylethanolamine (1-18:1, 2-16:1) in the cytoplasm. PS decarboxylase (1-18:1, 2-16:1), mitochondrial membrane, encoded by PSD1 [YNL169C]. model.S(1588,1159) curated (PR #222)
- phosphatidyl-L-serine (1-16:0, 2-18:1) -> carbon dioxide + phosphatidylethanolamine (1-16:0, 2-18:1) in the cytoplasm. PS decarboxylase (1-16:0, 2-18:1), mitochondrial membrane, encoded by PSD1 [YNL169C]. model.S(1588,1160) curated (PR #222)
- phosphatidyl-L-serine (1-16:1, 2-18:1) -> carbon dioxide + phosphatidylethanolamine (1-16:1, 2-18:1) in the cytoplasm. PS decarboxylase (1-16:1, 2-18:1), mitochondrial membrane, encoded by PSD1 [YNL169C]. model.S(1588,1161) curated (PR #222)
- phosphatidyl-L-serine (1-18:0, 2-18:1) -> carbon dioxide + phosphatidylethanolamine (1-18:0, 2-18:1) in the cytoplasm. PS decarboxylase (1-18:0, 2-18:1), mitochondrial membrane, encoded by PSD1 [YNL169C]. model.S(1588,1162) curated (PR #222)
- phosphatidyl-L-serine (1-18:1, 2-18:1) -> carbon dioxide + phosphatidylethanolamine (1-18:1, 2-18:1) in the cytoplasm. PS decarboxylase (1-18:1, 2-18:1), mitochondrial membrane, encoded by PSD1 [YNL169C]. model.S(1588,1163) curated (PR #222)
- phosphatidylethanolamine (1-16:0, 2-16:1) + S-adenosyl-L-methionine -> H+ + S-adenosyl-L-homocysteine + phosphatidyl-N-methylethanolamine (1-16:0, 2-16:1) in the cytoplasm. PE methyltransferase (1-16:0, 2-16:1), ER membrane, encoded by CHO2 [YGR157W] or OPI3 [YJR073C].
- S-adenosyl-L-methionine + phosphatidyl-N-methylethanolamine (1-16:0, 2-16:1) -> H+ + S-adenosyl-L-homocysteine + phosphatidyl-N,N-dimethylethanolamine (1-16:0, 2-16:1) in the cytoplasm. phosphatidyl-N-methylethanolamine methyltransferase (1-16:0, 2-16:1), ER membrane, encoded by OPI3 [YJR073C].
- S-adenosyl-L-methionine + phosphatidyl-N,N-dimethylethanolamine (1-16:0, 2-16:1) -> H+ + S-adenosyl-L-homocysteine + phosphatidylcholine (1-16:0, 2-16:1) in the cytoplasm. phosphatidyl-N,N-dimethylethanolamine methyltransferase (1-16:0, 2-16:1), ER membrane, encoded by OPI3 [YJR073C].
- H2O + phosphatidylcholine (1-16:0, 2-16:1) -> H+ + palmitoleate + 1-acylglycerophosphocholine (16:0) in the cytoplasm. PC phospholipase B (1-16:0, 2-16:1), ER membrane, encoded by NTE1 [YML059C].
- H2O + 1-acylglycerophosphocholine (16:0) -> H+ + palmitate + sn-glycero-3-phosphocholine in the cytoplasm. LPC phospholipase B (16:0), ER membrane, encoded by NTE1 [YML059C].
- S-adenosyl-L-methionine + phosphatidylethanolamine (1-16:1, 2-16:1) -> H+ + S-adenosyl-L-homocysteine + phosphatidyl-N-methylethanolamine (1-16:1, 2-16:1) in the cytoplasm. PE methyltransferase (1-16:1, 2-16:1), ER membrane, encoded by CHO2 [YGR157W] or OPI3 [YJR073C].
- S-adenosyl-L-methionine + phosphatidyl-N-methylethanolamine (1-16:1, 2-16:1) -> H+ + S-adenosyl-L-homocysteine + phosphatidyl-N,N-dimethylethanolamine (1-16:1, 2-16:1) in the cytoplasm. phosphatidyl-N-methylethanolamine methyltransferase (1-16:1, 2-16:1), ER membrane, encoded by OPI3 [YJR073C].
- S-adenosyl-L-methionine + phosphatidyl-N,N-dimethylethanolamine (1-16:1, 2-16:1) -> H+ + S-adenosyl-L-homocysteine + phosphatidylcholine (1-16:1, 2-16:1) in the cytoplasm. phosphatidyl-N,N-dimethylethanolamine methyltransferase (1-16:1, 2-16:1), ER membrane, encoded by OPI3 [YJR073C].
- H2O + phosphatidylcholine (1-16:1, 2-16:1) -> H+ + palmitoleate + 1-acylglycerophosphocholine (16:1) in the cytoplasm. PC phospholipase B (1-16:1, 2-16:1), ER membrane, encoded by NTE1 [YML059C].
- H2O + 1-acylglycerophosphocholine (16:1) -> H+ + palmitoleate + sn-glycero-3-phosphocholine in the cytoplasm. LPC phospholipase B (16:1), ER membrane, encoded by NTE1 [YML059C].
- S-adenosyl-L-methionine + phosphatidylethanolamine (1-18:0, 2-16:1) -> H+ + S-adenosyl-L-homocysteine + phosphatidyl-N-methylethanolamine (1-18:0, 2-16:1) in the cytoplasm. PE methyltransferase (1-18:0, 2-16:1), ER membrane, encoded by CHO2 [YGR157W] or OPI3 [YJR073C].
- S-adenosyl-L-methionine + phosphatidyl-N-methylethanolamine (1-18:0, 2-16:1) -> H+ + S-adenosyl-L-homocysteine + phosphatidyl-N,N-dimethylethanolamine (1-18:0, 2-16:1) in the cytoplasm. phosphatidyl-N-methylethanolamine methyltransferase (1-18:0, 2-16:1), ER membrane, encoded by OPI3 [YJR073C].
- S-adenosyl-L-methionine + phosphatidyl-N,N-dimethylethanolamine (1-18:0, 2-16:1) -> H+ + S-adenosyl-L-homocysteine + phosphatidylcholine (1-18:0, 2-16:1) in the cytoplasm. phosphatidyl-N,N-dimethylethanolamine methyltransferase (1-18:0, 2-16:1), ER membrane, encoded by OPI3 [YJR073C].
- H2O + phosphatidylcholine (1-18:0, 2-16:1) -> H+ + palmitoleate + 1-acylglycerophosphocholine (18:0) in the cytoplasm. PC phospholipase B (1-18:0, 2-16:1), ER membrane, encoded by NTE1 [YML059C].
- H2O + 1-acylglycerophosphocholine (18:0) -> H+ + stearate + sn-glycero-3-phosphocholine in the cytoplasm. LPC phospholipase B (18:0), ER membrane, encoded by NTE1 [YML059C].
- S-adenosyl-L-methionine + phosphatidylethanolamine (1-16:0, 2-18:1) -> H+ + S-adenosyl-L-homocysteine + phosphatidyl-N-methylethanolamine (1-16:0, 2-18:1) in the cytoplasm. PE methyltransferase (1-16:0, 2-18:1), ER membrane, encoded by CHO2 [YGR157W] or OPI3 [YJR073C].
- S-adenosyl-L-methionine + phosphatidyl-N-methylethanolamine (1-16:0, 2-18:1) -> H+ + S-adenosyl-L-homocysteine + phosphatidyl-N,N-dimethylethanolamine (1-16:0, 2-18:1) in the cytoplasm. phosphatidyl-N-methylethanolamine methyltransferase (1-16:0, 2-18:1), ER membrane, encoded by OPI3 [YJR073C].
- S-adenosyl-L-methionine + phosphatidyl-N,N-dimethylethanolamine (1-16:0, 2-18:1) -> H+ + S-adenosyl-L-homocysteine + phosphatidylcholine (1-16:0, 2-18:1) in the cytoplasm. phosphatidyl-N,N-dimethylethanolamine methyltransferase (1-16:0, 2-18:1), ER membrane, encoded by OPI3 [YJR073C].
- H2O + phosphatidylcholine (1-16:0, 2-18:1) -> H+ + oleate + 1-acylglycerophosphocholine (16:0) in the cytoplasm. PC phospholipase B (1-16:0, 2-18:1), ER membrane, encoded by NTE1 [YML059C].
- S-adenosyl-L-methionine + phosphatidylethanolamine (1-16:1, 2-18:1) -> H+ + S-adenosyl-L-homocysteine + phosphatidyl-N-methylethanolamine (1-16:1, 2-18:1) in the cytoplasm. PE methyltransferase (1-16:1, 2-18:1), ER membrane, encoded by CHO2 [YGR157W] or OPI3 [YJR073C].
- S-adenosyl-L-methionine + phosphatidyl-N-methylethanolamine (1-16:1, 2-18:1) -> H+ + S-adenosyl-L-homocysteine + phosphatidyl-N,N-dimethylethanolamine (1-16:1, 2-18:1) in the cytoplasm. phosphatidyl-N-methylethanolamine methyltransferase (1-16:1, 2-18:1), ER membrane, encoded by OPI3 [YJR073C].
- S-adenosyl-L-methionine + phosphatidyl-N,N-dimethylethanolamine (1-16:1, 2-18:1) -> H+ + S-adenosyl-L-homocysteine + phosphatidylcholine (1-16:1, 2-18:1) in the cytoplasm. phosphatidyl-N,N-dimethylethanolamine methyltransferase (1-16:1, 2-18:1), ER membrane, encoded by OPI3 [YJR073C].
- H2O + phosphatidylcholine (1-16:1, 2-18:1) -> H+ + oleate + 1-acylglycerophosphocholine (16:1) in the cytoplasm. PC phospholipase B (1-16:1, 2-18:1), ER membrane, encoded by NTE1 [YML059C].
- diglyceride (1-16:0, 2-16:1) + CDP-choline -> H+ + CMP + phosphatidylcholine (1-16:0, 2-16:1) in the cytoplasm. cholinephosphotransferase (1-16:0, 2-16:1), ER membrane, encoded by EPT1 [YHR123W] or CPT1 [YNL130C].
- diglyceride (1-16:1, 2-16:1) + CDP-choline -> H+ + CMP + phosphatidylcholine (1-16:1, 2-16:1) in the cytoplasm. cholinephosphotransferase (1-16:1, 2-16:1), ER membrane, encoded by EPT1 [YHR123W] or CPT1 [YNL130C].
- diglyceride (1-18:0, 2-16:1) + CDP-choline -> H+ + CMP + phosphatidylcholine (1-18:0, 2-16:1) in the cytoplasm. cholinephosphotransferase (1-18:0, 2-16:1), ER membrane, encoded by EPT1 [YHR123W] or CPT1 [YNL130C].
- diglyceride (1-18:1, 2-16:1) + CDP-choline -> H+ + CMP + phosphatidylcholine (1-18:1, 2-16:1) in the cytoplasm. cholinephosphotransferase (1-18:1, 2-16:1), ER membrane, encoded by EPT1 [YHR123W] or CPT1 [YNL130C].
- H2O + phosphatidylcholine (1-18:1, 2-16:1) -> H+ + palmitoleate + 1-acylglycerophosphocholine (18:1) in the cytoplasm. PC phospholipase B (1-18:1, 2-16:1), ER membrane, encoded by NTE1 [YML059C].
- H2O + 1-acylglycerophosphocholine (18:1) -> H+ + oleate + sn-glycero-3-phosphocholine in the cytoplasm. LPC phospholipase B (18:1), ER membrane, encoded by NTE1 [YML059C].
- diglyceride (1-16:0, 2-18:1) + CDP-choline -> H+ + CMP + phosphatidylcholine (1-16:0, 2-18:1) in the cytoplasm. cholinephosphotransferase (1-16:0, 2-18:1), ER membrane, encoded by EPT1 [YHR123W] or CPT1 [YNL130C].
- diglyceride (1-16:1, 2-18:1) + CDP-choline -> H+ + CMP + phosphatidylcholine (1-16:1, 2-18:1) in the cytoplasm. cholinephosphotransferase (1-16:1, 2-18:1), ER membrane, encoded by EPT1 [YHR123W] or CPT1 [YNL130C].
- diglyceride (1-18:0, 2-18:1) + CDP-choline -> H+ + CMP + phosphatidylcholine (1-18:0, 2-18:1) in the cytoplasm. cholinephosphotransferase (1-18:0, 2-18:1), ER membrane, encoded by EPT1 [YHR123W] or CPT1 [YNL130C].
- H2O + phosphatidylcholine (1-18:0, 2-18:1) -> H+ + oleate + 1-acylglycerophosphocholine (18:0) in the cytoplasm. PC phospholipase B (1-18:0, 2-18:1), ER membrane, encoded by NTE1 [YML059C].
- diglyceride (1-18:1, 2-18:1) + CDP-choline -> H+ + CMP + phosphatidylcholine (1-18:1, 2-18:1) in the cytoplasm. cholinephosphotransferase (1-18:1, 2-18:1), ER membrane, encoded by EPT1 [YHR123W] or CPT1 [YNL130C].
- H2O + phosphatidylcholine (1-18:1, 2-18:1) -> H+ + oleate + 1-acylglycerophosphocholine (18:1) in the cytoplasm. PC phospholipase B (1-18:1, 2-18:1), ER membrane, encoded by NTE1 [YML059C].
- H2O + cardiolipin (1-16:0, 2-16:1, 3-18:0, 4-16:1) -> H+ + palmitate + monolysocardiolipin (2-16:1, 3-18:0, 4-16:1) in the cytoplasm. CL (1-16:0, 2-16:1, 3-18:0, 4-16:1) phospholipase (1-position), mitochondrial membrane, encoded by CLD1 [YGR110W].
- 1-acylglycerophosphocholine (18:1) + palmitoleoyl-CoA(4-) -> phosphatidylcholine (1-18:1, 2-16:1) + coenzyme A in the cytoplasm. lysoPC acyltransferase (1-18:1, 2-16:1), mitochondrial membrane, no gene assigned.
- 1-acylglycerophosphocholine (18:1) + oleoyl-CoA -> phosphatidylcholine (1-18:1, 2-18:1) + coenzyme A in the cytoplasm. lysoPC acyltransferase (1-18:1, 2-18:1), mitochondrial membrane, no gene assigned.
- phosphatidylcholine (1-16:0, 2-16:1) + H2O -> H+ + 1-acylglycerophosphocholine (16:0) + palmitoleate in the cytoplasm. PC phospholipase B (1-16:0, 2-16:1), cell envelope, encoded by PLB1 [YMR008C].
- H2O + 1-acylglycerophosphocholine (16:0) -> H+ + sn-glycero-3-phosphocholine + palmitate in the cytoplasm. LPC phospholipase B (16:0), cell envelope, encoded by PLB1 [YMR008C].
- H2O + phosphatidylcholine (1-16:1, 2-16:1) -> H+ + palmitoleate + 1-acylglycerophosphocholine (16:1) in the cytoplasm. PC phospholipase B (1-16:1, 2-16:1), cell envelope, encoded by PLB1 [YMR008C].
- H2O + 1-acylglycerophosphocholine (16:1) -> H+ + sn-glycero-3-phosphocholine + palmitoleate in the cytoplasm. LPC phospholipase B (16:1), cell envelope, encoded by PLB1 [YMR008C].
- H2O + phosphatidylcholine (1-18:0, 2-16:1) -> H+ + palmitoleate + 1-acylglycerophosphocholine (18:0) in the cytoplasm. PC phospholipase B (1-18:0, 2-16:1), cell envelope, encoded by PLB1 [YMR008C].
- H2O + 1-acylglycerophosphocholine (18:0) -> H+ + sn-glycero-3-phosphocholine + stearate in the cytoplasm. LPC phospholipase B (18:0), cell envelope, encoded by PLB1 [YMR008C].
- H2O + phosphatidylcholine (1-18:1, 2-16:1) -> H+ + palmitoleate + 1-acylglycerophosphocholine (18:1) in the cytoplasm. PC phospholipase B (1-18:1, 2-16:1), cell envelope, encoded by PLB1 [YMR008C].
- H2O + 1-acylglycerophosphocholine (18:1) -> H+ + sn-glycero-3-phosphocholine + oleate in the cytoplasm. LPC phospholipase B (18:1), cell envelope, encoded by PLB1 [YMR008C].
- H2O + phosphatidylcholine (1-16:0, 2-18:1) -> H+ + 1-acylglycerophosphocholine (16:0) + oleate in the cytoplasm. PC phospholipase B (1-16:0, 2-18:1), cell envelope, encoded by PLB1 [YMR008C].
- H2O + phosphatidylcholine (1-16:1, 2-18:1) -> H+ + 1-acylglycerophosphocholine (16:1) + oleate in the cytoplasm. PC phospholipase B (1-16:1, 2-18:1), cell envelope, encoded by PLB1 [YMR008C].
- H2O + phosphatidylcholine (1-18:0, 2-18:1) -> H+ + 1-acylglycerophosphocholine (18:0) + oleate in the cytoplasm. PC phospholipase B (1-18:0, 2-18:1), cell envelope, encoded by PLB1 [YMR008C].
- H2O + phosphatidylcholine (1-18:1, 2-18:1) -> H+ + 1-acylglycerophosphocholine (18:1) + oleate in the cytoplasm. PC phospholipase B (1-18:1, 2-18:1), cell envelope, encoded by PLB1 [YMR008C].
- H2O + phosphatidylethanolamine (1-16:0, 2-16:1) -> H+ + palmitoleate + 1-acylglycerophosphoethanolamine (16:0) in the cytoplasm. PE phospholipase B (1-16:0, 2-16:1), cell envelope, encoded by PLB2 [YMR006C] or PLB1 [YMR008C].
- H2O + 1-acylglycerophosphoethanolamine (16:0) -> H+ + palmitate + sn-glycero-3-phosphoethanolamine in the cytoplasm. LPE phospholipase B (16:0), cell envelope, encoded by PLB2 [YMR006C] or PLB1 [YMR008C].
- H2O + phosphatidylethanolamine (1-16:1, 2-16:1) -> H+ + palmitoleate + 1-acylglycerophosphoethanolamine (16:1) in the cytoplasm. PE phospholipase B (1-16:1, 2-16:1), cell envelope, encoded by PLB2 [YMR006C] or PLB1 [YMR008C].
- H2O + 1-acylglycerophosphoethanolamine (16:1) -> H+ + palmitoleate + sn-glycero-3-phosphoethanolamine in the cytoplasm. LPE phospholipase B (16:1), cell envelope, encoded by PLB2 [YMR006C] or PLB1 [YMR008C].
- H2O + phosphatidylethanolamine (1-18:0, 2-16:1) -> H+ + palmitoleate + 1-acylglycerophosphoethanolamine (18:0) in the cytoplasm. PE phospholipase B (1-18:0, 2-16:1), cell envelope, encoded by PLB2 [YMR006C] or PLB1 [YMR008C].
- H2O + 1-acylglycerophosphoethanolamine (18:0) -> H+ + stearate + sn-glycero-3-phosphoethanolamine in the cytoplasm. LPE phospholipase B (18:0), cell envelope, encoded by PLB2 [YMR006C] or PLB1 [YMR008C].
- H2O + phosphatidylethanolamine (1-18:1, 2-16:1) -> H+ + palmitoleate + 1-acylglycerophosphoethanolamine (18:1) in the cytoplasm. PE phospholipase B (1-18:1, 2-16:1), cell envelope, encoded by PLB2 [YMR006C] or PLB1 [YMR008C].
- H2O + 1-acylglycerophosphoethanolamine (18:1) -> H+ + oleate + sn-glycero-3-phosphoethanolamine in the cytoplasm. LPE phospholipase B (18:1), cell envelope, encoded by PLB2 [YMR006C] or PLB1 [YMR008C].
- H2O + phosphatidylethanolamine (1-16:0, 2-18:1) -> H+ + oleate + 1-acylglycerophosphoethanolamine (16:0) in the cytoplasm. PE phospholipase B (1-16:0, 2-18:1), cell envelope, encoded by PLB2 [YMR006C] or PLB1 [YMR008C].
- H2O + phosphatidylethanolamine (1-16:1, 2-18:1) -> H+ + oleate + 1-acylglycerophosphoethanolamine (16:1) in the cytoplasm. PE phospholipase B (1-16:1, 2-18:1), cell envelope, encoded by PLB2 [YMR006C] or PLB1 [YMR008C].
- H2O + phosphatidylethanolamine (1-18:0, 2-18:1) -> H+ + oleate + 1-acylglycerophosphoethanolamine (18:0) in the cytoplasm. PE phospholipase B (1-18:0, 2-18:1), cell envelope, encoded by PLB2 [YMR006C] or PLB1 [YMR008C].
- H2O + phosphatidylethanolamine (1-18:1, 2-18:1) -> H+ + oleate + 1-acylglycerophosphoethanolamine (18:1) in the cytoplasm. PE phospholipase B (1-18:1, 2-18:1), cell envelope, encoded by PLB2 [YMR006C] or PLB1 [YMR008C].
- 1-phosphatidyl-1D-myo-inositol (1-18:1, 2-18:1) + H2O -> H+ + oleate + 1-acylglycerophosphoinositol (18:1) in the cytoplasm. PI phospholipase B (1-18:1, 2-18:1), cell envelope, encoded by PLB3 [YOL011W].
- H2O + 1-acylglycerophosphoinositol (18:1) -> 2 H+ + oleate + 1-(sn-glycero-3-phospho)-1D-myo-inositol in the cytoplasm. LPI phospholipase B (18:1), cell envelope, encoded by PLB3 [YOL011W]. model.S(600,1755) curated (PR #222)
- H2O + phosphatidylglycerol (1-16:0, 2-16:1) -> 2 H+ + glycerol 3-phosphate + diglyceride (1-16:0, 2-16:1) in the cytoplasm. PG phospholipase C (1-16:0, 2-16:1), mitochondrial membrane, encoded by PGC1 [YPL206C]. model.S(1588,1772) curated (PR #222)
- H2O + phosphatidylglycerol (1-16:1, 2-16:1) -> 2 H+ + glycerol 3-phosphate + diglyceride (1-16:1, 2-16:1) in the cytoplasm. PG phospholipase C (1-16:1, 2-16:1), mitochondrial membrane, encoded by PGC1 [YPL206C]. model.S(1588,1773) curated (PR #222)
- H2O + phosphatidylglycerol (1-18:0, 2-16:1) -> 2 H+ + glycerol 3-phosphate + diglyceride (1-18:0, 2-16:1) in the cytoplasm. PG phospholipase C (1-18:0, 2-16:1), mitochondrial membrane, encoded by PGC1 [YPL206C]. model.S(1588,1774) curated (PR #222)
- H2O + phosphatidylglycerol (1-18:1, 2-16:1) -> 2 H+ + glycerol 3-phosphate + diglyceride (1-18:1, 2-16:1) in the cytoplasm. PG phospholipase C (1-18:1, 2-16:1), mitochondrial membrane, encoded by PGC1 [YPL206C]. model.S(1588,1775) curated (PR #222)
- H2O + phosphatidylglycerol (1-16:1, 2-18:1) -> 2 H+ + glycerol 3-phosphate + diglyceride (1-16:1, 2-18:1) in the cytoplasm. PG phospholipase C (1-16:1, 2-18:1), mitochondrial membrane, encoded by PGC1 [YPL206C]. model.S(1588,1777) curated (PR #222)
- H+ + phosphatidylcholine (1-16:0, 2-16:1) + H2O -> choline + phosphatidate (1-16:0, 2-16:1) in the cytoplasm. PC phospholipase D (1-16:0, 2-16:1), cell envelope, encoded by SPO14 [YKR031C]. model.S(600,1778) curated (PR #222)
- H+ + H2O + phosphatidylcholine (1-16:1, 2-16:1) -> choline + phosphatidate (1-16:1, 2-16:1) in the cytoplasm. PC phospholipase D (1-16:1, 2-16:1), cell envelope, encoded by SPO14 [YKR031C]. model.S(600,1779) curated (PR #222)
- H+ + H2O + phosphatidylcholine (1-18:0, 2-16:1) -> choline + phosphatidate (1-18:0, 2-16:1) in the cytoplasm. PC phospholipase D (1-18:0, 2-16:1), cell envelope, encoded by SPO14 [YKR031C]. model.S(600,1780) curated (PR #222)
- H+ + H2O + phosphatidylcholine (1-18:1, 2-16:1) -> choline + phosphatidate (1-18:1, 2-16:1) in the cytoplasm. PC phospholipase D (1-18:1, 2-16:1), cell envelope, encoded by SPO14 [YKR031C]. model.S(600,1781) curated (PR #222)
- H+ + H2O + phosphatidylcholine (1-16:0, 2-18:1) -> choline + phosphatidate (1-16:0, 2-18:1) in the cytoplasm. PC phospholipase D (1-16:0, 2-18:1), cell envelope, encoded by SPO14 [YKR031C]. model.S(600,1782) curated (PR #222)
- H+ + H2O + phosphatidylcholine (1-16:1, 2-18:1) -> choline + phosphatidate (1-16:1, 2-18:1) in the cytoplasm. PC phospholipase D (1-16:1, 2-18:1), cell envelope, encoded by SPO14 [YKR031C]. model.S(600,1783) curated (PR #222)
- H+ + H2O + phosphatidylcholine (1-18:0, 2-18:1) -> choline + phosphatidate (1-18:0, 2-18:1) in the cytoplasm. PC phospholipase D (1-18:0, 2-18:1), cell envelope, encoded by SPO14 [YKR031C]. model.S(600,1784) curated (PR #222)
- H+ + H2O + phosphatidylcholine (1-18:1, 2-18:1) -> choline + phosphatidate (1-18:1, 2-18:1) in the cytoplasm. PC phospholipase D (1-18:1, 2-18:1), cell envelope, encoded by SPO14 [YKR031C]. model.S(600,1785) curated (PR #222)
- H2O + 1-oleoyl-sn-glycerol -> glycerol + H+ + oleate in the cytoplasm. Putative esterase YMR210W (EC 3.1.1.-), encoded by MGL2 [YMR210W]. added after new annotation (PR #142)
- monolysocardiolipin (2-16:1, 3-16:0, 4-18:1) + phosphatidylcholine (1-16:1, 2-18:1) <-> cardiolipin (1-18:1, 2-16:1, 3-16:0, 4-18:1) + 1-acylglycerophosphocholine (16:1) in the cytoplasm. MLCL (2-16:1, 3-16:0, 4-18:1):PC (1-16:1, 2-18:1) acyltransferase, mitochondrial membrane, encoded by TAZ1 [YPR140W].
- monolysocardiolipin (1-18:1, 2-16:1, 4-18:1) + phosphatidylcholine (1-16:1, 2-16:1) <-> cardiolipin (1-18:1, 2-16:1, 3-16:1, 4-18:1) + 1-acylglycerophosphocholine (16:1) in the cytoplasm. MLCL (1-18:1, 2-16:1, 4-18:1):PC (1-16:1, 2-16:1) acyltransferase, mitochondrial membrane, encoded by TAZ1 [YPR140W].
- 1-acylglycerophosphocholine (16:1) + palmitoleoyl-CoA(4-) -> phosphatidylcholine (1-16:1, 2-16:1) + coenzyme A in the cytoplasm. lysoPC acyltransferase (1-16:1, 2-16:1), mitochondrial membrane, no gene assigned.
- 1-acylglycerophosphocholine (16:1) + oleoyl-CoA -> phosphatidylcholine (1-16:1, 2-18:1) + coenzyme A in the cytoplasm. lysoPC acyltransferase (1-16:1, 2-18:1), mitochondrial membrane, no gene assigned.
- monolysocardiolipin (1-16:1, 2-16:1, 4-16:1) + phosphatidylcholine (1-16:0, 2-16:1) <-> cardiolipin (1-16:1, 2-16:1, 3-16:1, 4-16:1) + 1-acylglycerophosphocholine (16:0) in the cytoplasm. MLCL (1-16:1, 2-16:1, 4-16:1):PC (1-16:0, 2-16:1) acyltransferase, mitochondrial membrane, encoded by TAZ1 [YPR140W].
- 1-acylglycerophosphocholine (16:0) + palmitoleoyl-CoA(4-) -> phosphatidylcholine (1-16:0, 2-16:1) + coenzyme A in the cytoplasm. lysoPC acyltransferase (1-16:0, 2-16:1), mitochondrial membrane, no gene assigned.
- 1-acylglycerophosphocholine (16:0) + oleoyl-CoA -> phosphatidylcholine (1-16:0, 2-18:1) + coenzyme A in the cytoplasm. lysoPC acyltransferase (1-16:0, 2-18:1), mitochondrial membrane, no gene assigned.
- monolysocardiolipin (1-16:1, 2-16:1, 4-16:1) + phosphatidylcholine (1-18:0, 2-18:1) <-> cardiolipin (1-16:1, 2-16:1, 3-18:1, 4-16:1) + 1-acylglycerophosphocholine (18:0) in the cytoplasm. MLCL (1-16:1, 2-16:1, 4-16:1):PC (1-18:0, 2-18:1) acyltransferase, mitochondrial membrane, encoded by TAZ1 [YPR140W].
- 1-acylglycerophosphocholine (18:0) + palmitoleoyl-CoA(4-) -> phosphatidylcholine (1-18:0, 2-16:1) + coenzyme A in the cytoplasm. lysoPC acyltransferase (1-18:0, 2-16:1), mitochondrial membrane, no gene assigned.
- 1-acylglycerophosphocholine (18:0) + oleoyl-CoA -> phosphatidylcholine (1-18:0, 2-18:1) + coenzyme A in the cytoplasm. lysoPC acyltransferase (1-18:0, 2-18:1), mitochondrial membrane, no gene assigned.

Genes: EKI1, CKI1, GUT2, GPD1, GPD2, GDE1, AYR1, CDS1, CHO1, PSD1, CHO2, OPI3, EPT1, CPT1, PGS1, GEP4, CRD1, CLD1, TAZ1, NTE1, PLB1, PLB2, PLB3, PGC1, SPO14, MGL2

Subsystem: Glycerophospholipid metabolism